Shewanella_pealeana_ATCC_700345_SEED_model (yw595/SEED): Glutamine, Glutamate, Aspartate and Asparagine Biosynthesis
Organism: Shewanella pealeana ATCC 700345
9 reactions and 12 genes.

reaction | equation | compartment | EC | gene rule | PMID
L-Glutamine amidohydrolase | H2O + L-Glutamine => NH3 + L-Glutamate | cytosol | 3.5.1.38 | peg.1153 | -
L-Glutamate:ammonia ligase (ADP-forming) | ATP + NH3 + L-Glutamate => ADP + Phosphate + L-Glutamine + H+ | cytosol | 6.3.1.2 | (peg.1763) or (peg.4079) | -
L-Glutamate:ferredoxin oxidoreductase (transaminating) | 2 L-Glutamate + 2 Oxidizedferredoxin <=> 2-Oxoglutarate + L-Glutamine + 2 H+ + 2 Reducedferredoxin | cytosol | 1.4.7.1 | peg.1865 | -
L-Glutamate:NAD+ oxidoreductase (deaminating) | H2O + NAD + L-Glutamate <=> NADH + NH3 + 2-Oxoglutarate + H+ | cytosol | 1.4.1.2 | peg.2020 | -
L-Aspartate:2-oxoglutarate aminotransferase | 2-Oxoglutarate + L-Aspartate <=> L-Glutamate + Oxaloacetate | cytosol | 2.6.1.1 | (peg.2154) or (peg.2319) | -
L-Glutamate racemase | L-Glutamate <=> D-Glutamate | cytosol | 5.1.1.3 | peg.167 | -
L-Glutamate:NADP+ oxidoreductase (transaminating) | NADP + 2 L-Glutamate <=> NADPH + 2-Oxoglutarate + L-Glutamine + H+ | cytosol | 1.4.1.13 | peg.3370 | -
L-aspartate:L-glutamine amido-ligase (AMP-forming) | H2O + ATP + L-Aspartate + L-Glutamine => PPi + AMP + L-Glutamate + L-Asparagine | cytosol | 6.3.5.4 | peg.2698 | -
L-Asparagine amidohydrolase | H2O + L-Asparagine => NH3 + L-Aspartate | cytosol | 3.5.1.38 | (peg.2346) or (peg.4335) | -

Genes: peg.1153, peg.1763, peg.4079, peg.167, peg.2020, peg.2154, peg.2319, peg.1865, peg.2698, peg.2346, peg.4335, peg.3370